AOryzifermentans (Anna-cell/mimeco): D-myo-inositol (1,4,5)-trisphosphate degradation
Organism: an organism or community that the file does not name
7 reactions and 1 gene.

reaction | equation | compartment | EC | gene rule | PMID
1D-myo-Inositol 1-phosphate phosphohydrolase | H2O + Inositol 1-phosphate -> Phosphate + L-Inositol | cytosol | 3.1.3.25 | WP_081461451.1 | -
1D-myo-Inositol 4-phosphate phosphohydrolase | H2O + Inositol 4-phosphate -> Phosphate + L-Inositol | cytosol | 3.1.3.25 | WP_081461451.1 | -
1D-myo-Inositol 3-phosphate phosphohydrolase | H2O + Inositol 3-phosphate -> Phosphate + L-Inositol | cytosol | 3.1.3.25 | WP_081461451.1 | -
myo-inositol-phosphate phosphohydrolase | H2O + myo-Inositol phosphate -> Phosphate + L-Inositol | cytosol | 3.1.3.25 | WP_081461451.1 | -
RXN-10953 | H2O + L-myo-Inositol 5-phosphate -> Phosphate + H+ + L-Inositol | cytosol | 3.1.3.25 | WP_081461451.1 | -
RXN-10949 | H2O + (1R,2R,3R,4R,5R,6S)-2,3,4,5,6-pentahydroxycyclohexyl phosphate -> Phosphate + L-Inositol | cytosol | 3.1.3.25 | WP_081461451.1 | -
myo-Inositol Synthesis | H2O + D-glucose-6-phosphate -> Phosphate + L-Inositol | cytosol | 3.1.3.25 | WP_081461451.1 | -